Transport, Endoplasmic Reticular in an organism or community that the file does not name
Subsystem of yeast-GEM (sys-bio/antimony), a genome-scale metabolic model of an organism or community that the file does not name. It holds 13 reactions and 3 genes.
The model file names no subsystems; reactions are grouped by the subsystem or pathway that their identifiers have in BiGG, VMH, KEGG or MetaCyc, so a group may be only a fragment of its pathway.

- CO2 [cytoplasm] <=> CO2 [endoplasmic reticulum]. CO2 transport, no gene assigned.
- CoA [cytoplasm] <=> CoA [endoplasmic reticulum]. coenzyme A transport, no gene assigned.
- ergosta-5,7,22,24(28)-tetraen-3beta-ol [cytoplasm] <=> ergosta-5,7,22,24(28)-tetraen-3beta-ol [endoplasmic reticulum]. ergosta-5,6,22,24,(28)-tetraen-3beta-ol transport, no gene assigned.
- ergosterol [endoplasmic reticulum] <=> ergosterol [cytoplasm]. ergosterol transport, no gene assigned.
- H+ [cytoplasm] <=> H+ [endoplasmic reticulum]. H+ diffusion, no gene assigned.
- mannan [cytoplasm] <=> mannan [endoplasmic reticulum]. mannan transport, no gene assigned.
- NADP(+) [cytoplasm] <=> NADP(+) [endoplasmic reticulum]. NADP(+) transport, no gene assigned.
- NADPH [cytoplasm] <=> NADPH [endoplasmic reticulum]. NADPH transport, no gene assigned.
- oxygen [cytoplasm] <=> oxygen [endoplasmic reticulum]. O2 transport, no gene assigned.
- squalene [cytoplasm] <=> squalene [endoplasmic reticulum]. squalene transport, no gene assigned.
- (S)-2,3-epoxysqualene [endoplasmic reticulum] <=> (S)-2,3-epoxysqualene [cytoplasm]. squalene-2,3-epoxide transport, no gene assigned.
- H2O [cytoplasm] <=> H2O [endoplasmic reticulum]. water diffusion, encoded by AQY2 or AQY1.
- sulphate [cytoplasm] <=> sulphate [endoplasmic reticulum]. Putative sulfate transporter YPR003C, encoded by YPR003C. added after new annotation (PR #142)